AGORA2 Escherichia coli P0298942 15: Folate metabolism
Organism: Escherichia coli P0298942 15
24 reactions and 22 genes.

1. 4-amino-4-deoxychorismate synthase, EC 2.6.1.85
   chorismate + L-glutamine => 4-amino-4-deoxychorismate + L-glutamate  (cytosol)
   Genes: 1116151.3.2335_22.peg or 1116151.3.3980_21.peg

2. 4-aminobenzoate synthase, EC 4.1.3.38
   4-amino-4-deoxychorismate => 4-Aminobenzoate + H+ + Pyruvate  (cytosol)
   Genes: 1116151.3.1578.peg

3. dihydropteroate synthase, EC 2.5.1.15
   2-Amino-4-hydroxy-6-hydroxymethyl-7,8-dihydropteridine + 4-Aminobenzoate => Dihydropteroate + H2O  (cytosol)
   Genes: ECP029894215_RS19600

4. dihydrofolate synthase, EC 6.3.2.12
   ATP + Dihydropteroate + L-glutamate => ADP + 7,8-Dihydrofolate + H+ + phosphate  (cytosol)
   Genes: 1116151.3.2873_11_19.peg

5. dihydrofolate reductase, EC 1.5.1.3
   7,8-Dihydrofolate + NADP+ <=> Folate + NADPH  (cytosol)
   Genes: ECP029894215_RS10790 or ECP029894215_RS02030

6. Dihydrofolate Reductase, EC 1.5.1.3
   7,8-Dihydrofolate + H+ + NADPH <=> NADP+ + 5,6,7,8-Tetrahydrofolate  (cytosol)
   Genes: 1116151.3.399_12.peg

7. TetrahydrofolateL-glutamate gamma-ligase (ADP-forming), EC 6.3.2.17
   ATP + L-glutamate + 5,6,7,8-Tetrahydrofolate => ADP + H+ + phosphate + Tetrahydrofolyl-[Glu](2)  (cytosol)
   Genes: 1116151.3.2873_11_19.peg

8. dihydropteroate synthase, EC 2.5.1.15
   2-Amino-4-hydroxy-6-hydroxymethyl-7,8-dihydropteridine diphosphate + 4-Aminobenzoate => Dihydropteroate + Diphosphate  (cytosol)
   Genes: 1116151.3.3865.peg

9. Folylpolyglutamate Synthetase (10Fthf), EC 6.3.2.17
   10-Formyltetrahydrofolate + ATP + 4 L-glutamate => 10-formyltetrahydrofolate-[Glu](5) + ADP + 3 H2O + H+ + phosphate  (cytosol)
   Genes: ECP029894215_RS14605 and ECP029894215_RS14605

10. alkaline phosphatase (Dihydroneopterin), EC 3.1.3.1
   7,8-dihydroneopterin 3-triphosphate(4-) + 3 H2O => Dihydroneopterin + 2 H+ + 3 phosphate  (cytosol)
   Genes: ECP029894215_RS03795

11. dihydroneopterin aldolase, EC 4.1.2.25
   Dihydroneopterin => 2-Amino-4-hydroxy-6-hydroxymethyl-7,8-dihydropteridine + glycolaldehyde  (cytosol)
   Genes: 1116151.3.188_7.peg or 1116151.3.3735_7.peg or 1116151.3.3737_7.peg or 1116151.3.56_7.peg

12. 2-amino-4-hydroxy-6-hydroxymethyldihydropteridine diphosphokinase, EC 2.7.6.3
   2-Amino-4-hydroxy-6-hydroxymethyl-7,8-dihydropteridine + ATP => 2-Amino-4-hydroxy-6-hydroxymethyl-7,8-dihydropteridine diphosphate + AMP + H+  (cytosol)
   Genes: 1116151.3.499.peg

13. Meso-diaminopimelate D-dehydrogenase, EC 1.4.1.16
   meso-2,6-Diaminoheptanedioate + H2O + NADP+ <=> H+ + L-2-Amino-6-oxopimelate + NADPH + Ammonium  (cytosol)
   Genes: 1116151.3.3387.peg

14. Dihydroneopterin triphosphate pyrophosphatase, EC 3.6.1.-
   7,8-dihydroneopterin 3-triphosphate(4-) + H2O => Dihydroneopterin monophosphate + H+ + Diphosphate  (cytosol)

15. Dihydroneopterin monophosphate dephosphorylase, EC 3.6.1.-
   Dihydroneopterin monophosphate + H2O => Dihydroneopterin + phosphate  (cytosol)

16. 5-Formethyltetrahydrofolate Cyclo-Ligase, EC 6.3.3.2
   5-formyltetrahydrofolate(2-) + ATP => ADP + 5,10-Methenyltetrahydrofolate + phosphate  (cytosol)
   Genes: ECP029894215_RS17530

17. Methenyltetrahydrofolate Cyclohydrolase, EC 3.5.4.9
   H2O + 5,10-Methenyltetrahydrofolate <=> 10-Formyltetrahydrofolate + H+  (cytosol)
   Genes: ECP029894215_RS04560 and ECP029894215_RS04560

18. formyltetrahydrofolate deformylase, EC 3.5.1.10
   10-Formyltetrahydrofolate + H2O => Formate + H+ + 5,6,7,8-Tetrahydrofolate  (cytosol)
   Genes: ECP029894215_RS08705

19. Methylenetetrahydrofolate Dehydrogenase (NADP), EC 1.5.1.5
   5,10-Methylenetetrahydrofolate + NADP+ <=> 5,10-Methenyltetrahydrofolate + NADPH  (cytosol)
   Genes: ECP029894215_RS04560 and ECP029894215_RS04560

20. methylenetetrahydrofolate reductase NADPH2, EC 1.5.1.20
   5-Methyltetrahydrofolate + NADP+ <=> 2 H+ + 5,10-Methylenetetrahydrofolate + NADPH  (cytosol)
   Genes: ECP029894215_RS23225

21. GTP 7, 8-8, 9-Dihydrolase, EC 3.5.4.16
   GTP + H2O => Formamidopyrimidine nucleoside triphosphate  (cytosol)
   Genes: ECP029894215_RS13740

22. Formamidopyrimidine Nucleoside Triphosphate 7, 8-8, 9-Dihydrolase, EC 3.5.4.16
   Formamidopyrimidine nucleoside triphosphate + H2O => 2,5-Diaminopyrimidine nucleoside triphosphate + Formate + H+  (cytosol)
   Genes: ECP029894215_RS13740

23. GTP 7, 8-8, 9-Dihydrolase, EC 3.5.4.16
   2,5-Diaminopyrimidine nucleoside triphosphate => 2,5-Diamino-6-(5-triphosphoryl-3,4-trihydroxy-2-oxopentyl)- amino-4-oxopyrimidine  (cytosol)
   Genes: ECP029894215_RS13740

24. 2-Amino-4-Hydroxy-6- (Erythro-1, 2, 3-Trihydroxypropyl) Dihydropteridine Triphosphate 7, 8-8, 9-Dihydrolase, EC 3.5.4.16
   7,8-dihydroneopterin 3-triphosphate(4-) + H2O => 2,5-Diamino-6-(5-triphosphoryl-3,4-trihydroxy-2-oxopentyl)- amino-4-oxopyrimidine  (cytosol)
   Genes: ECP029894215_RS13740